Pathway: Metabolic pathways - Phragmites australis (common reed) (part 3 of 13)
KEGG pathway paua01100
Organism: Phragmites australis (common reed) (Eukaryotes > Plants > Monocots > Grass family)
Genes are placed on KEGG's reference pathway by orthology. The organism may not use every step.

## Heme biosynthesis, plants and bacteria, glutamate => heme (module M00121, complete in this genome)
6. Hydroxymethylbilane <=> Uroporphyrinogen III. Hydroxymethylbilane <=> Uroporphyrinogen III + H2O (R03165, EC 4.2.1.75). Catalysed by uroporphyrinogen-III synthase: 133916799.
7. Uroporphyrinogen III <=> Coproporphyrinogen III. Uroporphyrinogen III <=> Coproporphyrinogen III + 4 CO2 (R03197, EC 4.1.1.37). Catalysed by uroporphyrinogen decarboxylase: 133912468, 133916108, 133916145.
8. Coproporphyrinogen III <=> Protoporphyrinogen IX. Coproporphyrinogen III + Oxygen <=> Protoporphyrinogen IX + 2 CO2 + 2 H2O (R03220, EC 1.3.3.3). Catalysed by coproporphyrinogen III oxidase: 133888706, 133896495, 133924948.
9. Protoporphyrinogen IX <=> Protoporphyrin. Protoporphyrinogen IX + 3 Oxygen <=> Protoporphyrin + 3 Hydrogen peroxide (R03222, EC 1.3.3.4). Catalysed by protoporphyrinogen/coproporphyrinogen III oxidase: 133888558, 133910321.
10. Protoporphyrin <=> Heme. Protoporphyrin + Fe2+ <=> Heme + 2 H+ (R00310, EC 4.98.1.1). Catalysed by protoporphyrin/coproporphyrin ferrochelatase: 133897230, 133901770, 133919098, 133921962.

## Phylloquinone biosynthesis, chorismate (+ phytyl-PP) => phylloquinol (module M00932, complete in this genome)
1. Chorismate <=> Isochorismate (R01717, EC 5.4.4.2). Catalysed by menaquinone-specific isochorismate synthase: 133897250, 133901945; isochorismate synthase / 2-succinyl-5-enolpyruvyl-6-hydroxy-3-cyclohexene-1-carboxylate synthase / 2-succinyl-6-hydroxy-2,4-cyclohexadiene-1-carboxylate synthase / o-succinylbenzoate synthase: 133919175.
2. Isochorismate <=> 2-Succinyl-5-enolpyruvyl-6-hydroxy-3-cyclohexene-1-carboxylate. Isochorismate + 2-Oxoglutarate <=> 2-Succinyl-5-enolpyruvyl-6-hydroxy-3-cyclohexene-1-carboxylate + CO2 (R08165, EC 2.2.1.9). Catalysed by isochorismate synthase / 2-succinyl-5-enolpyruvyl-6-hydroxy-3-cyclohexene-1-carboxylate synthase / 2-succinyl-6-hydroxy-2,4-cyclohexadiene-1-carboxylate synthase / o-succinylbenzoate synthase: 133919175.
3. 2-Succinyl-5-enolpyruvyl-6-hydroxy-3-cyclohexene-1-carboxylate <=> (1R,6R)-6-Hydroxy-2-succinylcyclohexa-2,4-diene-1-carboxylate. 2-Succinyl-5-enolpyruvyl-6-hydroxy-3-cyclohexene-1-carboxylate <=> (1R,6R)-6-Hydroxy-2-succinylcyclohexa-2,4-diene-1-carboxylate + Pyruvate (R08166, EC 4.2.99.20). Catalysed by isochorismate synthase / 2-succinyl-5-enolpyruvyl-6-hydroxy-3-cyclohexene-1-carboxylate synthase / 2-succinyl-6-hydroxy-2,4-cyclohexadiene-1-carboxylate synthase / o-succinylbenzoate synthase: 133919175.
4. (1R,6R)-6-Hydroxy-2-succinylcyclohexa-2,4-diene-1-carboxylate <=> 2-Succinylbenzoate. 2-Succinylbenzoate + H2O <=> (1R,6R)-6-Hydroxy-2-succinylcyclohexa-2,4-diene-1-carboxylate (R04031, EC 4.2.1.113). Catalysed by isochorismate synthase / 2-succinyl-5-enolpyruvyl-6-hydroxy-3-cyclohexene-1-carboxylate synthase / 2-succinyl-6-hydroxy-2,4-cyclohexadiene-1-carboxylate synthase / o-succinylbenzoate synthase: 133919175.
5. 2-Succinylbenzoate <=> 2-Succinylbenzoyl-CoA. ATP + 2-Succinylbenzoate + CoA <=> AMP + Diphosphate + 2-Succinylbenzoyl-CoA (R04030, EC 6.2.1.26). Catalysed by o-succinylbenzoate---CoA ligase: 133899621.
6. 2-Succinylbenzoyl-CoA <=> 1,4-Dihydroxy-2-naphthoyl-CoA. 2-Succinylbenzoyl-CoA <=> 1,4-Dihydroxy-2-naphthoyl-CoA + H2O (R07263, EC 4.1.3.36). Catalysed by naphthoate synthase: 133917787.
7. 1,4-Dihydroxy-2-naphthoyl-CoA <=> 1,4-Dihydroxy-2-naphthoate. 1,4-Dihydroxy-2-naphthoyl-CoA + H2O <=> 1,4-Dihydroxy-2-naphthoate + CoA (R07262, EC 3.1.2.28). Catalysed by 1,4-dihydroxy-2-naphthoyl-CoA hydrolase: 133885221, 133905188, 133905853, 133915687.
8. 1,4-Dihydroxy-2-naphthoate <=> 2-Carboxy-1,4-naphthoquinone. Reaction R12254. No gene is listed for this step.
9. 2-Carboxy-1,4-naphthoquinone + Phytyl diphosphate <=> 2-Phytyl-1,4-naphthoquinone. Phytyl diphosphate + 2-Carboxy-1,4-naphthoquinone <=> 2-Phytyl-1,4-naphthoquinone + Diphosphate + CO2 (R12255, EC 2.5.1.130). Catalysed by 2-carboxy-1,4-naphthoquinone phytyltransferase: 133911784.
10. 2-Phytyl-1,4-naphthoquinone <=> Demethylphylloquinol. 2-Phytyl-1,4-naphthoquinone + NADPH + H+ <=> Demethylphylloquinol + NADP+ (R11061, EC 1.6.5.12). Catalysed by demethylphylloquinone reductase: 133930622.
11. Demethylphylloquinol <=> Phylloquinol. Demethylphylloquinol + S-Adenosyl-L-methionine <=> Phylloquinol + S-Adenosyl-L-homocysteine (R04994, EC 2.1.1.329). Catalysed by demethylphylloquinol methyltransferase: 133889243, 133925541.

## Riboflavin biosynthesis, plants and bacteria, GTP => riboflavin/FMN/FAD (module M00125, complete in this genome)
1. GTP <=> 2,5-Diamino-6-(5-phospho-D-ribosylamino)pyrimidin-4(3H)-one. GTP + 4 H2O <=> Formate + 2,5-Diamino-6-(5-phospho-D-ribosylamino)pyrimidin-4(3H)-one + 2 Orthophosphate (R00425, EC 3.5.4.25). Catalysed by 3,4-dihydroxy 2-butanone 4-phosphate synthase / GTP cyclohydrolase II: 133884500, 133895515, 133919133, 133921913.
2. 2,5-Diamino-6-(5-phospho-D-ribosylamino)pyrimidin-4(3H)-one <=> 5-Amino-6-(5'-phosphoribosylamino)uracil. 2,5-Diamino-6-(5-phospho-D-ribosylamino)pyrimidin-4(3H)-one + H2O <=> 5-Amino-6-(5'-phosphoribosylamino)uracil + Ammonia (R03459, EC 3.5.4.26). Catalysed by diaminohydroxyphosphoribosylaminopyrimidine deaminase / 5-amino-6-(5-phosphoribosylamino)uracil reductase: 133911415, 133918929.
3. 5-Amino-6-(5'-phosphoribosylamino)uracil <=> 5-Amino-6-(5'-phospho-D-ribitylamino)uracil. 5-Amino-6-(5'-phospho-D-ribitylamino)uracil + NADP+ <=> 5-Amino-6-(5'-phosphoribosylamino)uracil + NADPH + H+ (R03458, EC 1.1.1.193). Catalysed by diaminohydroxyphosphoribosylaminopyrimidine deaminase / 5-amino-6-(5-phosphoribosylamino)uracil reductase: 133911415, 133918929.
4. 5-Amino-6-(5'-phospho-D-ribitylamino)uracil <=> 5-Amino-6-(1-D-ribitylamino)uracil. 5-Amino-6-(5'-phospho-D-ribitylamino)uracil + H2O <=> 5-Amino-6-(1-D-ribitylamino)uracil + Orthophosphate (R07280, EC 3.1.3.104). Catalysed by FMN hydrolase / 5-amino-6-(5-phospho-D-ribitylamino)uracil phosphatase: 133887067; 5-amino-6-(5-phospho-D-ribitylamino)uracil phosphatase: 133889079, 133896730, 133901677, 133924736.
5. New starting compound: D-Ribulose 5-phosphate <=> L-3,4-Dihydroxybutan-2-one 4-phosphate. D-Ribulose 5-phosphate <=> L-3,4-Dihydroxybutan-2-one 4-phosphate + Formate (R07281, EC 4.1.99.12). Catalysed by 3,4-dihydroxy 2-butanone 4-phosphate synthase / GTP cyclohydrolase II: 133884500, 133895515, 133919133, 133921913.
6. 5-Amino-6-(1-D-ribitylamino)uracil + L-3,4-Dihydroxybutan-2-one 4-phosphate <=> 6,7-Dimethyl-8-(D-ribityl)lumazine. 5-Amino-6-(1-D-ribitylamino)uracil + L-3,4-Dihydroxybutan-2-one 4-phosphate <=> 6,7-Dimethyl-8-(D-ribityl)lumazine + 2 H2O + Orthophosphate (R04457, EC 2.5.1.78). Catalysed by 6,7-dimethyl-8-ribityllumazine synthase: 133889293, 133919258, 133924505.
7. 6,7-Dimethyl-8-(D-ribityl)lumazine <=> Riboflavin. 2 6,7-Dimethyl-8-(D-ribityl)lumazine <=> Riboflavin + 5-Amino-6-(1-D-ribitylamino)uracil (R00066, EC 2.5.1.9). Catalysed by riboflavin synthase: 133904841.
8. Riboflavin <=> FMN. ATP + Riboflavin <=> ADP + FMN (R00549, EC 2.7.1.26). Catalysed by riboflavin kinase / FMN hydrolase: 133903474, 133907383, 133921154.
9. FMN <=> FAD. ATP + FMN <=> Diphosphate + FAD (R00161, EC 2.7.7.2). Catalysed by FAD synthetase: 133913553, 133914007.

## Leucine degradation, leucine => acetoacetate + acetyl-CoA (module M00036, complete in this genome)
1. L-Leucine <=> 4-Methyl-2-oxopentanoate. L-Leucine + 2-Oxoglutarate <=> 4-Methyl-2-oxopentanoate + L-Glutamate (R01090, EC 2.6.1.42). Catalysed by branched-chain amino acid aminotransferase: 133903592, 133907291, 133911960, 133916591, 133924745.
2. 4-Methyl-2-oxopentanoate + Enzyme N6-(lipoyl)lysine => [Dihydrolipoyllysine-residue (2-methylpropanoyl)transferase] S-(3-methylbutanoyl)dihydrolipoyllysine. 4-Methyl-2-oxopentanoate + Thiamin diphosphate <=> 3-Methyl-1-hydroxybutyl-ThPP + CO2 (R07601, EC 1.2.4.4). Catalysed by 2-oxoisovalerate dehydrogenase E1 component subunit alpha: 133905338; 2-oxoisovalerate dehydrogenase E1 component subunit beta: 133891893. Then: 3-Methyl-1-hydroxybutyl-ThPP + Enzyme N6-(lipoyl)lysine <=> [Dihydrolipoyllysine-residue (2-methylpropanoyl)transferase] S-(3-methylbutanoyl)dihydrolipoyllysine + Thiamin diphosphate (R07602, EC 1.2.4.4). Catalysed by 2-oxoisovalerate dehydrogenase E1 component subunit alpha: 133905338; 2-oxoisovalerate dehydrogenase E1 component subunit beta: 133891893.
3. [Dihydrolipoyllysine-residue (2-methylpropanoyl)transferase] S-(3-methylbutanoyl)dihydrolipoyllysine <=> 3-Methylbutanoyl-CoA + Enzyme N6-(dihydrolipoyl)lysine. 3-Methylbutanoyl-CoA + Enzyme N6-(dihydrolipoyl)lysine <=> CoA + [Dihydrolipoyllysine-residue (2-methylpropanoyl)transferase] S-(3-methylbutanoyl)dihydrolipoyllysine (R04097, EC 2.3.1.168). Catalysed by 2-oxoisovalerate dehydrogenase E2 component (dihydrolipoyl transacylase): 133900465, 133911116.
4. Enzyme N6-(dihydrolipoyl)lysine <=> Enzyme N6-(lipoyl)lysine. Enzyme N6-(dihydrolipoyl)lysine + NAD+ <=> Enzyme N6-(lipoyl)lysine + NADH + H+ (R07618, EC 1.8.1.4). Catalysed by dihydrolipoyl dehydrogenase: 133885771, 133900788, 133900902, 133911446, 133911664, 133928489, 133928500.
5. From the product of step 3: 3-Methylbutanoyl-CoA <=> 3-Methylcrotonyl-CoA. 3-Methylbutanoyl-CoA + FAD <=> 3-Methylcrotonyl-CoA + FADH2 (R04095, EC 1.3.8.4, 1.3.8.7). Catalysed by acyl-CoA dehydrogenase: 133891275; isovaleryl-CoA dehydrogenase: 133928384.
6. 3-Methylcrotonyl-CoA <=> 3-Methylglutaconyl-CoA. ATP + 3-Methylcrotonyl-CoA + HCO3- <=> ADP + Orthophosphate + 3-Methylglutaconyl-CoA (R04138, EC 6.4.1.4). Catalysed by 3-methylcrotonyl-CoA carboxylase alpha subunit: 133904690; 3-methylcrotonyl-CoA carboxylase beta subunit: 133895427, 133898926.
7. 3-Methylglutaconyl-CoA <=> (S)-3-Hydroxy-3-methylglutaryl-CoA. (S)-3-Hydroxy-3-methylglutaryl-CoA <=> 3-Methylglutaconyl-CoA + H2O (R02085, EC 4.2.1.18). Catalysed by methylglutaconyl-CoA hydratase: 133921634.
8. (S)-3-Hydroxy-3-methylglutaryl-CoA <=> Acetoacetate. (S)-3-Hydroxy-3-methylglutaryl-CoA <=> Acetyl-CoA + Acetoacetate (R01360, EC 4.1.3.4). Catalysed by hydroxymethylglutaryl-CoA lyase: 133900776, 133904668, 133906552, 133909783.

## Gluconeogenesis, oxaloacetate => fructose-6P (module M00003, complete in this genome)
1. Oxaloacetate <=> Phosphoenolpyruvate. ATP + Oxaloacetate <=> ADP + Phosphoenolpyruvate + CO2 (R00341, EC 4.1.1.49). Catalysed by phosphoenolpyruvate carboxykinase (ATP): 133912082, 133916492.
2. Phosphoenolpyruvate <=> 2-Phospho-D-glycerate. Reaction R00658 (133896726, 133901679, 133903573, 133907405, 133912131, 133916452, 133930904), as in step 9 of module M00001.
3. 2-Phospho-D-glycerate <=> 3-Phospho-D-glycerate. Reaction R01518 (133921215, 133930658, 133909006, 133912436, 133923138, 133895279, 133898619), as in step 8 of module M00001.
4. 3-Phospho-D-glycerate <=> 3-Phospho-D-glyceroyl phosphate. Reaction R01512 (133884574, 133903684, 133918437, 133922603, 133927190, 133929146), as in step 7 of module M00001.
5. 3-Phospho-D-glyceroyl phosphate <=> D-Glyceraldehyde 3-phosphate. Reaction R01061 (133883583, 133895263, 133898720, 133911222, 133911236, 133918444, 133919229, 133921827, 133922593), as in step 6 of module M00001. Alternatively: Reaction R01063 (133911497, 133916999, 133924349), as in step 6 of module M00001.
6. D-Glyceraldehyde 3-phosphate <=> Glycerone phosphate. Reaction R01015 (133891817, 133896402, 133897265, 133901616, 133909127), as in step 5 of module M00001.
7. Glycerone phosphate + D-Glyceraldehyde 3-phosphate <=> D-Fructose 1,6-bisphosphate. Reaction R01068 (133883260, 133887375, 133895426, 133900092, 133905530, 133906173, 133909414, 133926879, 133927009), as in step 4 of module M00001.
8. D-Fructose 1,6-bisphosphate <=> D-Fructose 6-phosphate. D-Fructose 1,6-bisphosphate + H2O <=> D-Fructose 6-phosphate + Orthophosphate (R00762, EC 3.1.3.11). Catalysed by fructose-1,6-bisphosphatase I: 133883239, 133885078, 133909242, 133912138, 133916444, 133916445, 133925115.

## C5 isoprenoid biosynthesis, non-mevalonate pathway (module M00096, complete in this genome)
1. D-Glyceraldehyde 3-phosphate + Pyruvate <=> 1-Deoxy-D-xylulose 5-phosphate. Pyruvate + D-Glyceraldehyde 3-phosphate <=> 1-Deoxy-D-xylulose 5-phosphate + CO2 (R05636, EC 2.2.1.7). Catalysed by 1-deoxy-D-xylulose-5-phosphate synthase: 133884357, 133891622, 133891928, 133926218, 133928870.
2. 1-Deoxy-D-xylulose 5-phosphate <=> 2-C-Methyl-D-erythritol 4-phosphate. 2-C-Methyl-D-erythritol 4-phosphate + NADP+ <=> 1-Deoxy-D-xylulose 5-phosphate + NADPH + H+ (R05688, EC 1.1.1.267). Catalysed by 1-deoxy-D-xylulose-5-phosphate reductoisomerase: 133895171, 133908410.
3. 2-C-Methyl-D-erythritol 4-phosphate <=> 4-(Cytidine 5'-diphospho)-2-C-methyl-D-erythritol. 2-C-Methyl-D-erythritol 4-phosphate + CTP <=> 4-(Cytidine 5'-diphospho)-2-C-methyl-D-erythritol + Diphosphate (R05633, EC 2.7.7.60). Catalysed by 2-C-methyl-D-erythritol 4-phosphate cytidylyltransferase: 133909344.
4. 4-(Cytidine 5'-diphospho)-2-C-methyl-D-erythritol <=> 2-Phospho-4-(cytidine 5'-diphospho)-2-C-methyl-D-erythritol. 4-(Cytidine 5'-diphospho)-2-C-methyl-D-erythritol + ATP <=> 2-Phospho-4-(cytidine 5'-diphospho)-2-C-methyl-D-erythritol + ADP (R05634, EC 2.7.1.148). Catalysed by 4-diphosphocytidyl-2-C-methyl-D-erythritol kinase: 133908941, 133922622.
5. 2-Phospho-4-(cytidine 5'-diphospho)-2-C-methyl-D-erythritol <=> 2-C-Methyl-D-erythritol 2,4-cyclodiphosphate. 2-Phospho-4-(cytidine 5'-diphospho)-2-C-methyl-D-erythritol <=> 2-C-Methyl-D-erythritol 2,4-cyclodiphosphate + CMP (R05637, EC 4.6.1.12). Catalysed by 2-C-methyl-D-erythritol 2,4-cyclodiphosphate synthase: 133919513, 133921535.
6. 2-C-Methyl-D-erythritol 2,4-cyclodiphosphate <=> 1-Hydroxy-2-methyl-2-butenyl 4-diphosphate. 2-C-Methyl-D-erythritol 2,4-cyclodiphosphate + 2 Reduced ferredoxin <=> 1-Hydroxy-2-methyl-2-butenyl 4-diphosphate + H2O + 2 Oxidized ferredoxin (R08689, EC 1.17.7.1). Catalysed by (E)-4-hydroxy-3-methylbut-2-enyl-diphosphate synthase: 133919240, 133921813. Alternatively: 1-Hydroxy-2-methyl-2-butenyl 4-diphosphate + H2O + Oxidized flavodoxin <=> 2-C-Methyl-D-erythritol 2,4-cyclodiphosphate + Reduced flavodoxin (R10859, EC 1.17.7.3). Catalysed by (E)-4-hydroxy-3-methylbut-2-enyl-diphosphate synthase: 133919240, 133921813.
7. 1-Hydroxy-2-methyl-2-butenyl 4-diphosphate <=> Isopentenyl diphosphate. 1-Hydroxy-2-methyl-2-butenyl 4-diphosphate + 2 Reduced ferredoxin + 2 H+ <=> Isopentenyl diphosphate + 2 Oxidized ferredoxin + H2O (R05884, EC 1.17.7.4). Catalysed by 4-hydroxy-3-methylbut-2-en-1-yl diphosphate reductase: 133913234, 133915518.
8. Isopentenyl diphosphate <=> Dimethylallyl diphosphate (R01123, EC 5.3.3.2). Catalysed by isopentenyl-diphosphate Delta-isomerase: 133885919, 133890959, 133892893, 133928885.

## Mugineic acid biosynthesis, methionine => 3-epihydroxymugineic acid (module M00953, complete in this genome)
1. L-Methionine <=> S-Adenosyl-L-methionine. Reaction R00177 (133884278, 133900737, 133910659, 133911401, 133928386), as in step 1 of module M00034.
2. S-Adenosyl-L-methionine <=> Nicotianamine. 3 S-Adenosyl-L-methionine <=> 3 5'-Methylthioadenosine + Nicotianamine (R00075, EC 2.5.1.43). Catalysed by nicotianamine synthase: 133891767, 133891951, 133911010, 133911011, 133914354, 133916252.
3. Nicotianamine <=> 3''-Deamino-3''-oxonicotianamine. Nicotianamine + 2-Oxoglutarate <=> 3''-Deamino-3''-oxonicotianamine + L-Glutamate (R07277, EC 2.6.1.80). Catalysed by nicotianamine aminotransferase: 133918834.
4. 3''-Deamino-3''-oxonicotianamine <=> 2'-Deoxymugineic acid. 2'-Deoxymugineic acid + NAD+ <=> 3''-Deamino-3''-oxonicotianamine + NADH + H+ (R07141, EC 1.1.1.285). Catalysed by 3''-deamino-3''-oxonicotianamine reductase: 133903515, 133906920, 133916565, 133923910, 133924307, 133924308. Alternatively: 2'-Deoxymugineic acid + NADP+ <=> 3''-Deamino-3''-oxonicotianamine + NADPH + H+ (R07142, EC 1.1.1.285). Catalysed by 3''-deamino-3''-oxonicotianamine reductase: 133903515, 133906920, 133916565, 133923910, 133924307, 133924308.
5. 2'-Deoxymugineic acid <=> Mugineic acid. 2'-Deoxymugineic acid + 2-Oxoglutarate + Oxygen <=> Mugineic acid + Succinate + CO2 (R07185, EC 1.14.11.24). Catalysed by 2'-deoxymugineic-acid 2'-dioxygenase / mugineic-acid 3-dioxygenase: 133893287, 133893664, 133904314, 133904956, 133905037, 133905047, 133920735, 133920737.
6. Mugineic acid <=> 3-Epihydroxymugineic acid. Mugineic acid + 2-Oxoglutarate + Oxygen <=> 3-Epihydroxymugineic acid + Succinate + CO2 (R07186, EC 1.14.11.25). Catalysed by 2'-deoxymugineic-acid 2'-dioxygenase / mugineic-acid 3-dioxygenase: 133893287, 133893664, 133904314, 133904956, 133905037, 133905047, 133920735, 133920737.
7. From the product of step 4: 2'-Deoxymugineic acid <=> 3-Epihydroxy-2'-deoxymugineic acid. 2'-Deoxymugineic acid + 2-Oxoglutarate + Oxygen <=> 3-Epihydroxy-2'-deoxymugineic acid + Succinate + CO2 (R07187, EC 1.14.11.25). Catalysed by 2'-deoxymugineic-acid 2'-dioxygenase / mugineic-acid 3-dioxygenase: 133893287, 133893664, 133904314, 133904956, 133905037, 133905047, 133920735, 133920737.
8. 3-Epihydroxy-2'-deoxymugineic acid <=> 3-Epihydroxymugineic acid. 3-Epihydroxy-2'-deoxymugineic acid + 2-Oxoglutarate + Oxygen <=> 3-Epihydroxymugineic acid + Succinate + CO2 (R12826, EC 1.14.11.24). Catalysed by 2'-deoxymugineic-acid 2'-dioxygenase / mugineic-acid 3-dioxygenase: 133893287, 133893664, 133904314, 133904956, 133905037, 133905047, 133920735, 133920737.

## Lysine biosynthesis, DAP aminotransferase pathway, aspartate => lysine (module M00527, complete in this genome)
1. L-Aspartate <=> 4-Phospho-L-aspartate. ATP + L-Aspartate <=> ADP + 4-Phospho-L-aspartate (R00480, EC 2.7.2.4). Catalysed by aspartate kinase: 133909521, 133913784, 133915006; bifunctional aspartokinase / homoserine dehydrogenase 1: 133895353, 133897199, 133901620.
2. 4-Phospho-L-aspartate <=> L-Aspartate 4-semialdehyde. L-Aspartate 4-semialdehyde + Orthophosphate + NADP+ <=> 4-Phospho-L-aspartate + NADPH + H+ (R02291, EC 1.2.1.11). Catalysed by aspartate-semialdehyde dehydrogenase: 133911253, 133915391.
3. L-Aspartate 4-semialdehyde <=> (2S,4S)-4-Hydroxy-2,3,4,5-tetrahydrodipicolinate. L-Aspartate 4-semialdehyde + Pyruvate <=> (2S,4S)-4-Hydroxy-2,3,4,5-tetrahydrodipicolinate + H2O (R10147, EC 4.3.3.7). Catalysed by 4-hydroxy-tetrahydrodipicolinate synthase: 133908883.
4. (2S,4S)-4-Hydroxy-2,3,4,5-tetrahydrodipicolinate <=> 2,3,4,5-Tetrahydrodipicolinate. 2,3,4,5-Tetrahydrodipicolinate + NAD+ + H2O <=> (2S,4S)-4-Hydroxy-2,3,4,5-tetrahydrodipicolinate + NADH + H+ (R04198, EC 1.17.1.8). Catalysed by 4-hydroxy-tetrahydrodipicolinate reductase: 133916529, 133922175. Alternatively: 2,3,4,5-Tetrahydrodipicolinate + NADP+ + H2O <=> (2S,4S)-4-Hydroxy-2,3,4,5-tetrahydrodipicolinate + NADPH + H+ (R04199, EC 1.17.1.8). Catalysed by 4-hydroxy-tetrahydrodipicolinate reductase: 133916529, 133922175.
5. 2,3,4,5-Tetrahydrodipicolinate <=> LL-2,6-Diaminoheptanedioate. LL-2,6-Diaminoheptanedioate + 2-Oxoglutarate <=> 2,3,4,5-Tetrahydrodipicolinate + L-Glutamate + H2O (R07613, EC 2.6.1.83). Catalysed by LL-diaminopimelate aminotransferase: 133910927, 133912311, 133914456, 133916286.
6. LL-2,6-Diaminoheptanedioate <=> meso-2,6-Diaminoheptanedioate (R02735, EC 5.1.1.7). Catalysed by diaminopimelate epimerase: 133904867, 133906491.
7. meso-2,6-Diaminoheptanedioate <=> L-Lysine. meso-2,6-Diaminoheptanedioate <=> L-Lysine + CO2 (R00451, EC 4.1.1.20). Catalysed by diaminopimelate decarboxylase: 133922180.

## Deoxyribonucleotide biosynthesis, ADP/GDP/CDP/UDP => dATP/dGTP/dCTP/dUTP (module M00053, complete in this genome)
1. ADP <=> dADP. dADP + Thioredoxin disulfide + H2O <=> Thioredoxin + ADP (R02017, EC 1.17.4.1). Catalysed by ribonucleoside-diphosphate reductase subunit M1: 133926322, 133930789; ribonucleoside-diphosphate reductase subunit M2: 133926631, 133930502.
2. dADP <=> dATP. ATP + dADP <=> ADP + dATP (R01137, EC 2.7.4.6). Catalysed by nucleoside-diphosphate kinase: 133885074, 133891089, 133893186, 133903428, 133906557, 133907901.
3. New starting compound: GDP <=> dGDP. dGDP + Thioredoxin disulfide + H2O <=> GDP + Thioredoxin (R02019, EC 1.17.4.1). Catalysed by ribonucleoside-diphosphate reductase subunit M1: 133926322, 133930789; ribonucleoside-diphosphate reductase subunit M2: 133926631, 133930502.
4. dGDP <=> dGTP. ATP + dGDP <=> ADP + dGTP (R01857, EC 2.7.4.6). Catalysed by nucleoside-diphosphate kinase: 133885074, 133891089, 133893186, 133903428, 133906557, 133907901.
5. New starting compound: CDP <=> dCDP. dCDP + Thioredoxin disulfide + H2O <=> Thioredoxin + CDP (R02024, EC 1.17.4.1). Catalysed by ribonucleoside-diphosphate reductase subunit M1: 133926322, 133930789; ribonucleoside-diphosphate reductase subunit M2: 133926631, 133930502.
6. dCDP <=> dCTP. ATP + dCDP <=> ADP + dCTP (R02326, EC 2.7.4.6). Catalysed by nucleoside-diphosphate kinase: 133885074, 133891089, 133893186, 133903428, 133906557, 133907901.
7. New starting compound: UDP <=> dUDP. dUDP + Thioredoxin disulfide + H2O <=> Thioredoxin + UDP (R02018, EC 1.17.4.1). Catalysed by ribonucleoside-diphosphate reductase subunit M1: 133926322, 133930789; ribonucleoside-diphosphate reductase subunit M2: 133926631, 133930502.
8. dUDP <=> dUTP. ATP + dUDP <=> ADP + dUTP (R02331, EC 2.7.4.6). Catalysed by nucleoside-diphosphate kinase: 133885074, 133891089, 133893186, 133903428, 133906557, 133907901.

## Citrate cycle, first carbon oxidation, oxaloacetate => 2-oxoglutarate (module M00010, complete in this genome)
1. Oxaloacetate + Acetyl-CoA <=> Citrate. Citrate + CoA <=> Acetyl-CoA + H2O + Oxaloacetate (R00351, EC 2.3.3.1). Catalysed by citrate synthase: 133918549, 133922367, 133922479.
2. Citrate <=> Isocitrate. Citrate <=> cis-Aconitate + H2O (R01325, EC 4.2.1.3). Catalysed by aconitate hydratase: 133888031, 133896343, 133898336, 133899195, 133911536, 133916961. Then: Isocitrate <=> cis-Aconitate + H2O (R01900, EC 4.2.1.3). Catalysed by aconitate hydratase: 133888031, 133896343, 133898336, 133899195, 133911536, 133916961. Alternatively: Citrate <=> Isocitrate (R01324, EC 4.2.1.3). Catalysed by aconitate hydratase: 133888031, 133896343, 133898336, 133899195, 133911536, 133916961.
3. Isocitrate <=> 2-Oxoglutarate. Isocitrate + NADP+ <=> Oxalosuccinate + NADPH + H+ (R01899, EC 1.1.1.42). Catalysed by isocitrate dehydrogenase: 133884889, 133888509, 133906297, 133908392, 133916956, 133924554. Then: Oxalosuccinate <=> 2-Oxoglutarate + CO2 (R00268, EC 1.1.1.42). Catalysed by isocitrate dehydrogenase: 133884889, 133888509, 133906297, 133908392, 133916956, 133924554. Alternatively: Isocitrate + NADP+ <=> 2-Oxoglutarate + CO2 + NADPH + H+ (R00267, EC 1.1.1.42). Catalysed by isocitrate dehydrogenase: 133884889, 133888509, 133906297, 133908392, 133916956, 133924554. Alternatively: Isocitrate + NAD+ <=> 2-Oxoglutarate + CO2 + NADH + H+ (R00709, EC 1.1.1.41). Catalysed by isocitrate dehydrogenase (NAD+): 133888811, 133899485, 133910006, 133919213, 133921845, 133924425.

## Ascorbate biosynthesis, plants, fructose-6P => ascorbate (module M00114, complete in this genome)
1. D-Fructose 6-phosphate <=> D-Mannose 6-phosphate. D-Mannose 6-phosphate <=> D-Fructose 6-phosphate (R00772, EC 5.3.1.8). Catalysed by mannose-6-phosphate isomerase: 133887389, 133895773, 133901063, 133902077.
2. D-Mannose 6-phosphate <=> D-Mannose 1-phosphate (R01818, EC 5.4.2.8). Catalysed by phosphomannomutase: 133889140, 133925280.
3. D-Mannose 1-phosphate <=> GDP-mannose. GTP + D-Mannose 1-phosphate <=> Diphosphate + GDP-mannose (R00885, EC 2.7.7.13). Catalysed by mannose-1-phosphate guanylyltransferase: 133909145, 133911872, 133912145, 133916433, 133916714, 133924453.
4. GDP-mannose <=> GDP-L-galactose (R00889, EC 5.1.3.18). Catalysed by GDP-D-mannose 3', 5'-epimerase: 133903370, 133907345.
5. GDP-L-galactose <=> beta-L-Galactose 1-phosphate. GDP-L-galactose + D-Mannose 1-phosphate <=> beta-L-Galactose 1-phosphate + GDP-mannose (R07678, EC 2.7.7.69). Catalysed by GDP-L-galactose phosphorylase: 133904393, 133904765, 133926747.
6. beta-L-Galactose 1-phosphate <=> L-Galactose. beta-L-Galactose 1-phosphate + H2O <=> L-Galactose + Orthophosphate (R07674, EC 3.1.3.93). Catalysed by inositol-phosphate phosphatase / L-galactose 1-phosphate phosphatase: 133912831; inositol-phosphate phosphatase / L-galactose 1-phosphate phosphatase / histidinol-phosphatase: 133931074.
7. L-Galactose <=> L-Galactono-1,4-lactone. L-Galactose + NAD+ <=> L-Galactono-1,4-lactone + NADH + H+ (R07675, EC 1.1.1.316). Catalysed by L-galactose dehydrogenase: 133904715, 133906245.
8. L-Galactono-1,4-lactone <=> Ascorbate. L-Galactono-1,4-lactone + 2 Ferricytochrome c <=> Ascorbate + 2 Ferrocytochrome c + 2 H+ (R00640, EC 1.3.2.3). Catalysed by L-galactono-1,4-lactone dehydrogenase: 133887081.

## Methionine biosynthesis, aspartate => homoserine => methionine (module M00017, complete in this genome)
1. L-Aspartate <=> 4-Phospho-L-aspartate. Reaction R00480 (133909521, 133913784, 133915006, 133895353, 133897199, 133901620), as in step 1 of module M00527.
2. 4-Phospho-L-aspartate <=> L-Aspartate 4-semialdehyde. Reaction R02291 (133911253, 133915391), as in step 2 of module M00527.
3. L-Aspartate 4-semialdehyde <=> L-Homoserine. L-Homoserine + NAD+ <=> L-Aspartate 4-semialdehyde + NADH + H+ (R01773, EC 1.1.1.3). Catalysed by bifunctional aspartokinase / homoserine dehydrogenase 1: 133895353, 133897199, 133901620. Alternatively: L-Homoserine + NADP+ <=> L-Aspartate 4-semialdehyde + NADPH + H+ (R01775, EC 1.1.1.3). Catalysed by bifunctional aspartokinase / homoserine dehydrogenase 1: 133895353, 133897199, 133901620.
4. L-Homoserine <=> O-Succinyl-L-homoserine. Reaction R01777. No gene is listed for this step.
5. O-Succinyl-L-homoserine <=> L-Cystathionine. Reaction R03260. No gene is listed for this step.
6. From the product of step 3: L-Homoserine <=> O-Phospho-L-homoserine. ATP + L-Homoserine <=> ADP + O-Phospho-L-homoserine (R01771, EC 2.7.1.39). Catalysed by homoserine kinase: 133920174, 133920835.
7. O-Phospho-L-homoserine <=> L-Cystathionine. O-Phospho-L-homoserine + L-Cysteine <=> L-Cystathionine + Orthophosphate (R13363, EC 2.5.1.160). Catalysed by plant cystathionine gamma-synthase: 133912592, 133916031.
8. L-Cystathionine <=> L-Homocysteine. L-Cystathionine + H2O <=> L-Homocysteine + Ammonia + Pyruvate (R01286, EC 4.4.1.13). Catalysed by cysteine-S-conjugate beta-lyase: 133925779, 133930766.
9. L-Homocysteine <=> L-Methionine. 5-Methyltetrahydropteroyltri-L-glutamate + L-Homocysteine <=> Tetrahydropteroyltri-L-glutamate + L-Methionine (R04405, EC 2.1.1.14). Catalysed by 5-methyltetrahydropteroyltriglutamate--homocysteine methyltransferase: 133906712, 133912980, 133915772.

## Gibberellin A12 biosynthesis, plants, GAPP => GA12 (module M00927, complete in this genome)
1. Geranylgeranyl diphosphate <=> ent-Copalyl diphosphate (R02068, EC 5.5.1.13). Catalysed by ent-copalyl diphosphate synthase: 133904112, 133907468, 133917926.
2. ent-Copalyl diphosphate <=> ent-Kaurene. ent-Copalyl diphosphate <=> ent-Kaurene + Diphosphate (R05092, EC 4.2.3.19). Catalysed by ent-kaurene synthase: 133888950.
3. ent-Kaurene <=> Kaur-16-en-18-ol. ent-Kaurene + [Reduced NADPH---hemoprotein reductase] + Oxygen <=> Kaur-16-en-18-ol + [Oxidized NADPH---hemoprotein reductase] + H2O (R06291, EC 1.14.14.86). Catalysed by ent-kaurene oxidase: 133883557.
4. Kaur-16-en-18-ol <=> Kaur-16-en-18-al. Kaur-16-en-18-ol + [Reduced NADPH---hemoprotein reductase] + Oxygen <=> Kaur-16-en-18-al + [Oxidized NADPH---hemoprotein reductase] + 2 H2O (R06292, EC 1.14.14.86). Catalysed by ent-kaurene oxidase: 133883557.
5. Kaur-16-en-18-al <=> Kaur-16-en-18-oic acid. Kaur-16-en-18-al + [Reduced NADPH---hemoprotein reductase] + Oxygen <=> Kaur-16-en-18-oic acid + [Oxidized NADPH---hemoprotein reductase] + H2O (R06293, EC 1.14.14.86). Catalysed by ent-kaurene oxidase: 133883557.
6. Kaur-16-en-18-oic acid <=> ent-7alpha-Hydroxykaur-16-en-19-oic acid. Kaur-16-en-18-oic acid + [Reduced NADPH---hemoprotein reductase] + Oxygen <=> ent-7alpha-Hydroxykaur-16-en-19-oic acid + [Oxidized NADPH---hemoprotein reductase] + H2O (R06294, EC 1.14.14.107). Catalysed by ent-kaurenoic acid monooxygenase: 133926102, 133931005.
7. ent-7alpha-Hydroxykaur-16-en-19-oic acid <=> Gibberellin A12 aldehyde. ent-7alpha-Hydroxykaur-16-en-19-oic acid + [Reduced NADPH---hemoprotein reductase] + Oxygen <=> Gibberellin A12 aldehyde + [Oxidized NADPH---hemoprotein reductase] + 2 H2O (R06295, EC 1.14.14.107). Catalysed by ent-kaurenoic acid monooxygenase: 133926102, 133931005.
8. Gibberellin A12 aldehyde <=> Gibberellin A12. Gibberellin A12 aldehyde + [Reduced NADPH---hemoprotein reductase] + Oxygen <=> Gibberellin A12 + [Oxidized NADPH---hemoprotein reductase] + H2O (R06297, EC 1.14.14.107). Catalysed by ent-kaurenoic acid monooxygenase: 133926102, 133931005.

## Gibberellin A4/A1 biosynthesis, plants, GA12/GA53 => GA4/GA1 (module M00928, complete in this genome)
1. Gibberellin A12 <=> Gibberellin A15 open lactone. Gibberellin A12 + 2-Oxoglutarate + Oxygen <=> Gibberellin A15 open lactone + Succinate + CO2 (R06322, EC 1.14.11.12). Catalysed by gibberellin-44 dioxygenase: 133884688, 133909321, 133913827, 133914960, 133925984, 133928099.
2. Gibberellin A15 open lactone <=> Gibberellin A24. Gibberellin A15 open lactone + 2-Oxoglutarate + Oxygen <=> Gibberellin A24 + Succinate + CO2 + H2O (R06323, EC 1.14.11.12). Catalysed by gibberellin-44 dioxygenase: 133884688, 133909321, 133913827, 133914960, 133925984, 133928099.
3. Gibberellin A24 <=> Gibberellin A9. Gibberellin A24 <=> Gibberellin A9 + CO2 (R06326, EC 1.14.11.12). Catalysed by gibberellin-44 dioxygenase: 133884688, 133909321, 133913827, 133914960, 133925984, 133928099.
4. Gibberellin A9 <=> Gibberellin A4. Gibberellin A9 + 2-Oxoglutarate + Oxygen <=> Gibberellin A4 + Succinate + CO2 (R06336, EC 1.14.11.15). Catalysed by gibberellin 3beta-dioxygenase: 133885362, 133897663, 133927961.
5. New starting compound: Gibberellin A53 <=> Gibberellin A44 diacid. Gibberellin A53 + 2-Oxoglutarate + Oxygen <=> Gibberellin A44 diacid + Succinate + CO2 (R05097, EC 1.14.11.12). Catalysed by gibberellin-44 dioxygenase: 133884688, 133909321, 133913827, 133914960, 133925984, 133928099.
6. Gibberellin A44 diacid <=> Gibberellin A19. Gibberellin A44 diacid + 2-Oxoglutarate + Oxygen <=> Gibberellin A19 + Succinate + CO2 + H2O (R03806, EC 1.14.11.12). Catalysed by gibberellin-44 dioxygenase: 133884688, 133909321, 133913827, 133914960, 133925984, 133928099.
7. Gibberellin A19 <=> Gibberellin A20. Gibberellin A19 + 2 2-Oxoglutarate + 2 Oxygen <=> Gibberellin A20 + 3 CO2 + 2 Succinate + H2O (R03807, EC 1.14.11.12). Catalysed by gibberellin-44 dioxygenase: 133884688, 133909321, 133913827, 133914960, 133925984, 133928099.
8. Gibberellin A20 <=> Gibberellin A1. Gibberellin A20 + 2-Oxoglutarate + Oxygen <=> Gibberellin A1 + Succinate + CO2 (R03009, EC 1.14.11.15). Catalysed by gibberellin 3beta-dioxygenase: 133885362, 133897663, 133927961.

## Shikimate pathway, phosphoenolpyruvate + erythrose-4P => chorismate (module M00022, complete in this genome)
1. Phosphoenolpyruvate + D-Erythrose 4-phosphate <=> 2-Dehydro-3-deoxy-D-arabino-heptonate 7-phosphate. Phosphoenolpyruvate + D-Erythrose 4-phosphate + H2O <=> 2-Dehydro-3-deoxy-D-arabino-heptonate 7-phosphate + Orthophosphate (R01826, EC 2.5.1.54). Catalysed by 3-deoxy-7-phosphoheptulonate synthase: 133890008, 133892727, 133898880, 133912624, 133915994.
2. 2-Dehydro-3-deoxy-D-arabino-heptonate 7-phosphate <=> 3-Dehydroquinate. 2-Dehydro-3-deoxy-D-arabino-heptonate 7-phosphate <=> 3-Dehydroquinate + Orthophosphate (R03083, EC 4.2.3.4). Catalysed by 3-dehydroquinate synthase: 133897381, 133901599.
3. 3-Dehydroquinate <=> 3-Dehydroshikimate. 3-Dehydroquinate <=> 3-Dehydroshikimate + H2O (R03084, EC 4.2.1.10). Catalysed by 3-dehydroquinate dehydratase / shikimate dehydrogenase: 133901560, 133904972, 133906230, 133912273.
4. 3-Dehydroshikimate <=> Shikimate. Shikimate + NADP+ <=> 3-Dehydroshikimate + NADPH + H+ (R02413, EC 1.1.1.25). Catalysed by 3-dehydroquinate dehydratase / shikimate dehydrogenase: 133901560, 133904972, 133906230, 133912273.
5. Shikimate <=> Shikimate 3-phosphate. ATP + Shikimate <=> ADP + Shikimate 3-phosphate (R02412, EC 2.7.1.71). Catalysed by shikimate kinase: 133888151, 133919803, 133921229, 133930594.
6. Shikimate 3-phosphate <=> 5-O-(1-Carboxyvinyl)-3-phosphoshikimate. Phosphoenolpyruvate + Shikimate 3-phosphate <=> Orthophosphate + 5-O-(1-Carboxyvinyl)-3-phosphoshikimate (R03460, EC 2.5.1.19). Catalysed by 3-phosphoshikimate 1-carboxyvinyltransferase: 133926179, 133930915.
7. 5-O-(1-Carboxyvinyl)-3-phosphoshikimate <=> Chorismate. 5-O-(1-Carboxyvinyl)-3-phosphoshikimate <=> Chorismate + Orthophosphate (R01714, EC 4.2.3.5). Catalysed by chorismate synthase: 133912076, 133916498.

## C5 isoprenoid biosynthesis, mevalonate pathway (module M00095, complete in this genome)
1. Acetyl-CoA <=> Acetoacetyl-CoA. Reaction R00238 (133901985, 133908086, 133903518, 133907409, 133920102, 133920919), as in step 28 of module M00087.
2. Acetoacetyl-CoA + Acetyl-CoA <=> (S)-3-Hydroxy-3-methylglutaryl-CoA. (S)-3-Hydroxy-3-methylglutaryl-CoA + CoA <=> Acetyl-CoA + H2O + Acetoacetyl-CoA (R01978, EC 2.3.3.10). Catalysed by hydroxymethylglutaryl-CoA synthase: 133896779, 133901212, 133911422.
3. (S)-3-Hydroxy-3-methylglutaryl-CoA <=> (R)-Mevalonate. (R)-Mevalonate + CoA + 2 NADP+ <=> (S)-3-Hydroxy-3-methylglutaryl-CoA + 2 NADPH + 2 H+ (R02082, EC 1.1.1.34). Catalysed by hydroxymethylglutaryl-CoA reductase (NADPH): 133895844, 133897642, 133898822, 133901833.
4. (R)-Mevalonate <=> (R)-5-Phosphomevalonate. ATP + (R)-Mevalonate <=> ADP + (R)-5-Phosphomevalonate (R02245, EC 2.7.1.36). Catalysed by mevalonate kinase: 133901791, 133912557.
